Nitrogen metabolism in Legionella longbeachae
Subsystem of 450.90 (emmamglass/PATHGENN), a genome-scale metabolic model of Legionella longbeachae. It holds 5 reactions and 10 genes.
The model file names no subsystems; reactions are grouped by the subsystem or pathway that their identifiers have in BiGG, VMH, KEGG or MetaCyc, so a group may be only a fragment of its pathway.
Identifiers like llo:LLO_3088 are KEGG genes, often of other species, which seem to stand in for this genome's matching genes.

1. ATP:carbamate phosphotransferase, EC 2.7.2.2
   Carbamate + ATP <=> ADP + Carbamoylphosphate  (cytosol)
   Genes: haxi:HAALTHF_04080n or llo:LLO_3088 or llo:LLO_2503 or ctc:CTC_01706 or mfol:DXT68_04420

2. ethylnitronate:oxygen 2-oxidoreductase (nitrite-forming), EC 1.13.12.16
   Ethylnitronate + O2 + H+ + FMNH2 <=> Nitrite + H2O + FMN + Acetaldehyde  (cytosol)
   Genes: llo:LLO_0790

3. ammonia:ferricytochrome-c oxidoreductase, EC 1.7.2.2
   2 H2O + NH3 + 6 Cytochrome c3+ <=> 7 H+ + Nitrite + 6 Cytochrome c2+  (cytosol)
   Genes: see:SNSL254_A4626 or pfq:QQ39_17445

4. ammonium-hydroxide:NADP+ oxidoreductase, EC 1.7.1.4
   3 NADH + 4 H+ + Nitrite => NH4OH + H2O + 3 NAD  (cytosol)
   Genes: aprs:BI364_15200

5. Nitrile aminohydrolase, EC 3.5.5.1, 3.5.5.2, 3.5.5.5
   R-CN + 2 H2O <=> NH3 + Carboxylic acid  (cytosol)
   Genes: dar:Daro_3329